Path2Models BMID000000141514: Pentose and glucuronate interconversions
Organism: Sulfolobus islandicus (strain Y.G.57.14 / Yellowstone #1)
3 reactions and 3 genes.
The model assigns no subsystems; reactions are grouped by the KEGG pathway of their KEGG reaction, so a group may be only a fragment of its pathway. Arrows are two-way because the pipeline did not curate directions.

reaction | equation | compartment | EC | gene rule | PMID
MNXR59258_i: beta-D-glucuronoside glucuronosohydrolase | acceptor beta-D-glucuronoside + H2O <-> D-glucopyranuronate + a primary alcohol | intracellular | 3.2.1.31 | YG5714_RS12055 | -
MNXR37123_i: UTP:alpha-D-glucose-1-phosphate uridylyltransferase | H(+) + diphosphate(3-) + UDP-D-glucose(2-) <-> H(+) + UTP (3-) + alpha-D-glucose 1-phosphate(2-) | intracellular | 2.7.7.9 | YG5714_RS11170 | -
MNXR5727_i: 2,5-dioxopentanoate:NADP+ 5-oxidoreductase | H2O + NADP(+) + 2,5-dioxopentanoate <-> 2 H(+) + 2-oxoglutarate + NADPH | intracellular | 1.2.1.-, 1.2.1.26, 1.2.1.3 | aldhT | -

Genes: YG5714_RS12055, YG5714_RS11170, aldhT